A KEGG organism pathway
Organism: Halorubrum ezzemoulense (Prokaryotes > Archaea > Methanobacteriota > Halorubrum) (part 5 of 5)
Projected from a reference pathway through KEGG orthologs, so not all of it need apply to this organism.

Further reactions:
- Heme <=> Heme O. Heme + H2O + trans,trans-Farnesyl diphosphate <=> Heme O + Diphosphate (R07411, EC 2.5.1.141). Catalysed by heme o synthase: EO776_12700.
- Heme O <=> Heme A. Heme O + H2O + 2 Acceptor <=> Heme A + 2 Reduced acceptor (R07412, EC 1.17.99.9). Catalysed by heme a synthase: EO776_10815.
- Hydroxyproline <=> L-1-Pyrroline-3-hydroxy-5-carboxylate. Hydroxyproline + NAD+ <=> L-1-Pyrroline-3-hydroxy-5-carboxylate + NADH + H+ (R03291, EC 1.5.1.2). Catalysed by pyrroline-5-carboxylate reductase: proC.
- Hydroxyproline <=> L-1-Pyrroline-3-hydroxy-5-carboxylate. Hydroxyproline + NADP+ <=> L-1-Pyrroline-3-hydroxy-5-carboxylate + NADPH + H+ (R03293, EC 1.5.1.2). Catalysed by pyrroline-5-carboxylate reductase: proC.
- alpha-D-Ribose 1-phosphate <=> D-Ribose 5-phosphate (R01057, EC 5.4.2.2, 5.4.2.7). Catalysed by phosphomannomutase / phosphoglucomutase: glmM; phosphopentomutase: EO776_07205.
- UMP <=> Uridine. UMP + H2O <=> Uridine + Orthophosphate (R00963, EC 3.1.3.5). Catalysed by 5'/3'-nucleotidase: surE; 5'-nucleotidase / UDP-sugar diphosphatase: EO776_08525.
- UMP <=> Uracil. UMP + Diphosphate <=> Uracil + 5-Phospho-alpha-D-ribose 1-diphosphate (R00966, EC 2.4.2.9). Catalysed by uracil phosphoribosyltransferase: upp (EO776_15455).
- UMP <=> Uridine. UTP + Uridine <=> UDP + UMP (R00967). Catalysed by uridine kinase: EO776_09370.
- UMP <=> Uridine. GTP + Uridine <=> GDP + UMP (R00968, EC 2.7.1.48). Catalysed by uridine kinase: EO776_09370.
- UMP <=> Uridine. ITP + Uridine <=> IDP + UMP (R00970). Catalysed by uridine kinase: EO776_09370.
- UMP <=> Uridine. dGTP + Uridine <=> dGDP + UMP (R01880). Catalysed by uridine kinase: EO776_09370.
- UMP <=> Uridine. dTTP + Uridine <=> dTDP + UMP (R02097). Catalysed by uridine kinase: EO776_09370.
- UMP <=> Uridine. dCTP + Uridine <=> dCDP + UMP (R02327). Catalysed by uridine kinase: EO776_09370.
- UMP <=> Uridine. dUTP + Uridine <=> dUDP + UMP (R02332). Catalysed by uridine kinase: EO776_09370.
- Riboflavin <=> FMN. CTP + Riboflavin <=> CDP + FMN (R08574, EC 2.7.1.161). Catalysed by riboflavin kinase, archaea type: EO776_01085.
- Thiamin diphosphate <=> Thiamin triphosphate. Thiamin diphosphate + ADP <=> Thiamin triphosphate + AMP (R11319, EC 2.7.4.3). Catalysed by adenylate kinase: EO776_09240, EO776_12390.
- Inositol 1-phosphate <=> myo-Inositol. Inositol 1-phosphate + H2O <=> myo-Inositol + Orthophosphate (R01185, EC 3.1.3.25). Catalysed by myo-inositol-1(or 4)-monophosphatase: EO776_12840.
- Links Ubiquinol and Ubiquinone. 2 Ubiquinol + Oxygen + 4 H+ <=> 2 Ubiquinone + 2 H2O + 4 H+ (R11325, EC 7.1.1.7). Catalysed by cytochrome bd ubiquinol oxidase subunit I: EO776_05350; cytochrome bd ubiquinol oxidase subunit II: EO776_05345.
- Sucrose <=> D-Glucose + D-Fructose. Sucrose + H2O <=> D-Fructose + D-Glucose (R00801, EC 3.2.1.10, 3.2.1.26). Catalysed by oligo-1,6-glucosidase: EO776_06625; beta-fructofuranosidase: EO776_06630.
- D-Glucose <=> Sucrose. D-Glucose + Levan <=> Sucrose + Levan (R05140, EC 2.4.1.10). Catalysed by levansucrase: EO776_06640.
- Cellobiose <=> D-Glucose. Cellobiose + H2O <=> 2 D-Glucose (R00306, EC 3.2.1.21). Catalysed by beta-glucosidase: EO776_14550.
- Cellodextrin <=> Cellobiose. Cellodextrin + (n-2) H2O <=> (n-2) D-Glucose + Cellobiose (R02887, EC 3.2.1.21). Catalysed by beta-glucosidase: EO776_14550.
- beta-D-Glucoside <=> D-Glucose. beta-D-Glucoside + H2O <=> D-Glucose + ROH (R03527, EC 3.2.1.21). Catalysed by beta-glucosidase: EO776_14550.
- D-Glucuronolactone <=> D-Glucarate. D-Glucuronolactone + NAD+ + 2 H2O <=> D-Glucarate + NADH + H+ (R02957, EC 1.2.1.3). Catalysed by aldehyde dehydrogenase (NAD+): EO776_06065, EO776_16160, EO776_16180.
- Adenosyl cobyrinate hexaamide <=> Adenosyl cobinamide. Adenosyl cobyrinate hexaamide + (R)-1-Aminopropan-2-ol <=> Adenosyl cobinamide + H2O (R05226, EC 3.5.1.90). Catalysed by adenosylcobinamide hydrolase: EO776_02820.
- Indole-3-acetaldehyde <=> Indole-3-acetate. Indole-3-acetaldehyde + NAD+ + H2O <=> Indole-3-acetate + NADH + H+ (R02678, EC 1.2.1.3). Catalysed by aldehyde dehydrogenase (NAD+): EO776_06065, EO776_16160, EO776_16180.
- (Indol-3-yl)acetamide <=> Indole-3-acetate. (Indol-3-yl)acetamide + H2O <=> Indole-3-acetate + Ammonia (R03096, EC 3.5.1.4). Catalysed by amidase: EO776_11900.
- Phenylacetyl-CoA <=> Phenylacetic acid. Phenylacetyl-CoA + H2O <=> Phenylacetic acid + CoA (R09840, EC 3.1.2.-). Catalysed by acyl-CoA thioesterase: paaI (EO776_16190).
- L-Formylkynurenine <=> Formylanthranilate. L-Formylkynurenine + H2O <=> Formylanthranilate + L-Alanine (R03936, EC 3.7.1.3). Catalysed by kynureninase: kynU.
- Anthranilate <=> L-Kynurenine. L-Kynurenine + H2O <=> Anthranilate + L-Alanine (R00987, EC 3.7.1.3). Catalysed by kynureninase: kynU.
- 3-Hydroxyanthranilate <=> Cinnavalininate. 2 3-Hydroxyanthranilate + 4 Oxygen <=> Cinnavalininate + 2 Superoxide + 2 Hydrogen peroxide + 2 H+ (R02670, EC 1.11.1.21). Catalysed by catalase-peroxidase: katG.
- Nicotinate D-ribonucleotide <=> Nicotinate. Nicotinate D-ribonucleotide + Diphosphate + ADP + Orthophosphate <=> Nicotinate + 5-Phospho-alpha-D-ribose 1-diphosphate + ATP + H2O + H+ (R01724, EC 6.3.4.21). Catalysed by nicotinate phosphoribosyltransferase: EO776_13570.
- Nicotinate D-ribonucleotide <=> Nicotinate D-ribonucleoside. Nicotinate D-ribonucleotide + H2O <=> Nicotinate D-ribonucleoside + Orthophosphate (R03346, EC 3.1.3.5). Catalysed by 5'/3'-nucleotidase: surE; 5'-nucleotidase / UDP-sugar diphosphatase: EO776_08525.
- NAD+ <=> NADP+. ATP + NAD+ <=> ADP + NADP+ (R00104, EC 2.7.1.23). Catalysed by NAD+ kinase: EO776_04405, EO776_09060.
- dGDP <=> dGTP. dGTP + Pyruvate <=> dGDP + Phosphoenolpyruvate (R01858, EC 2.7.1.40). Catalysed by pyruvate kinase: pyk.
- dCDP <=> dCMP. ATP + dCMP <=> ADP + dCDP (R01665, EC 2.7.4.25). Catalysed by CMP/dCMP kinase: EO776_07655, EO776_10755.
- L-Alanine <=> Pyruvate. L-Alanine + NAD+ + H2O <=> Pyruvate + Ammonia + NADH + H+ (R00396, EC 1.4.1.1). Catalysed by alanine dehydrogenase: EO776_02705.
- 2,3-Dihydroxytoluene <=> 2-Hydroxy-6-keto-2,4-heptadienoate. 2,3-Dihydroxytoluene + Oxygen <=> 2-Hydroxy-6-keto-2,4-heptadienoate (R04089, EC 1.13.11.2). Catalysed by catechol 2,3-dioxygenase: EO776_03230.
- Formate <=> CO2. Formate + Coenzyme F420 <=> CO2 + Reduced coenzyme F420 (R10797, EC 1.17.98.3). Catalysed by formate dehydrogenase (coenzyme F420) alpha subunit: EO776_02790.
- 4-Guanidinobutanamide <=> 4-Guanidinobutanoate. 4-Guanidinobutanamide + H2O <=> 4-Guanidinobutanoate + Ammonia (R03180, EC 3.5.1.4). Catalysed by amidase: EO776_11900.
- Indole <=> L-Tryptophan. L-Serine + Indole <=> L-Tryptophan + H2O (R00674, EC 4.2.1.20). Catalysed by tryptophan synthase alpha chain: EO776_07630; tryptophan synthase beta chain: trpB.
- D-Glucono-1,5-lactone <=> D-Glucose. D-Glucose + Quinone <=> D-Glucono-1,5-lactone + Hydroquinone (R00305, EC 1.1.5.9). Catalysed by glucose dehydrogenase: EO776_00795.
- O-Phospho-L-serine <=> L-Cysteine. O-Phospho-L-serine + Hydrogen sulfide <=> L-Cysteine + Orthophosphate (R07274, EC 2.5.1.47). Catalysed by cysteine synthase: EO776_08290.
- Thiamine <=> 5-(2-Hydroxyethyl)-4-methylthiazole + 4-Amino-5-hydroxymethyl-2-methylpyrimidine. Thiamine + H2O <=> 4-Amino-5-hydroxymethyl-2-methylpyrimidine + 5-(2-Hydroxyethyl)-4-methylthiazole + H+ (R02133, EC 3.5.99.2). Catalysed by thiaminase (transcriptional activator TenA): tenA (EO776_05995).
- 4-Amino-5-aminomethyl-2-methylpyrimidine <=> 4-Amino-5-hydroxymethyl-2-methylpyrimidine. 4-Amino-5-aminomethyl-2-methylpyrimidine + H2O <=> 4-Amino-5-hydroxymethyl-2-methylpyrimidine + Ammonia (R09993, EC 3.5.99.2). Catalysed by thiaminase (transcriptional activator TenA): tenA.
- Thymidine <=> dTMP. ATP + Thymidine <=> ADP + dTMP (R01567, EC 2.7.1.21). Catalysed by thymidine kinase: EO776_09435.
- Thymidine <=> dTMP. dTMP + H2O <=> Thymidine + Orthophosphate (R01569, EC 3.1.3.5). Catalysed by 5'/3'-nucleotidase: surE; 5'-nucleotidase / UDP-sugar diphosphatase: EO776_08525.
- 3-Oxopimeloyl-CoA <=> Glutaryl-CoA. 3-Oxopimeloyl-CoA + CoA <=> Glutaryl-CoA + Acetyl-CoA (R05586, EC 2.3.1.16). Catalysed by acetyl-CoA acyltransferase: EO776_10985, EO776_16210.
- Biotin <=> Biotinyl-5'-AMP. ATP + Biotin <=> Diphosphate + Biotinyl-5'-AMP (R01074, EC 6.3.4.15). Catalysed by BirA family transcriptional regulator, biotin operon repressor / biotin---[acetyl-CoA-carboxylase] ligase: EO776_08640.
- Biotinyl-5'-AMP <=> Holo-[carboxylase]. Biotinyl-5'-AMP + Apo-[carboxylase] <=> AMP + Holo-[carboxylase] (R05145, EC 6.3.4.15). Catalysed by BirA family transcriptional regulator, biotin operon repressor / biotin---[acetyl-CoA-carboxylase] ligase: EO776_08640.
- HCO3- <=> CO2. HCO3- + H+ <=> CO2 + H2O (R10092, EC 4.2.1.1). Catalysed by carbonic anhydrase: EO776_00275, EO776_10410.
- ADP-glucose <=> alpha-Maltose 1-phosphate. ADP-glucose + D-Glucose 1-phosphate <=> ADP + alpha-Maltose 1-phosphate (R11530, EC 2.4.1.342). Catalysed by alpha-maltose-1-phosphate synthase: EO776_04255.
- Starch <=> alpha-D-Glucose. Starch + H2O <=> D-Glucose + Starch (R01790, EC 3.2.1.3). Catalysed by glucoamylase: EO776_03735.
- Starch <=> Dextrin. Starch <=> Dextrin + Maltose (R02112, EC 3.2.1.133). Catalysed by cyclomaltodextrinase / maltogenic alpha-amylase / neopullulanase: EO776_08825.
- Cyclomaltodextrin <=> Maltodextrin. Cyclomaltodextrin + H2O <=> Maltodextrin (R03122, EC 3.2.1.54). Catalysed by cyclomaltodextrinase / maltogenic alpha-amylase / neopullulanase: EO776_08825.
- Maltodextrin <=> Maltose. Maltodextrin + H2O <=> Maltose (R11262, EC 3.2.1.133). Catalysed by cyclomaltodextrinase / maltogenic alpha-amylase / neopullulanase: EO776_08825.
- Maltose <=> D-Glucose. Amylose + n D-Glucose <=> n Maltose (R05196, EC 2.4.1.25). Catalysed by 4-alpha-glucanotransferase: malQ.
- S-Adenosyl-L-homocysteine <=> S-Inosyl-L-homocysteine. S-Adenosyl-L-homocysteine + H2O <=> S-Inosyl-L-homocysteine + Ammonia (R00193, EC 3.5.4.28). Catalysed by 5-methylthioadenosine/S-adenosylhomocysteine deaminase: EO776_00320, EO776_11790.
- 4a-Hydroxytetrahydrobiopterin <=> Dihydrobiopterin. 4a-Hydroxytetrahydrobiopterin <=> Dihydrobiopterin + H2O (R04734, EC 4.2.1.96). Catalysed by 4a-hydroxytetrahydrobiopterin dehydratase: EO776_06500.
- Tetrahydrobiopterin <=> 7,8-Dihydrobiopterin. Tetrahydrobiopterin + NADP+ <=> 7,8-Dihydrobiopterin + NADPH + H+ (R11765, EC 1.5.1.3). Catalysed by dihydrofolate reductase: EO776_02700, EO776_11100.
- Naringenin <=> Naringenin 7-O-beta-D-glucoside. Naringenin 7-O-beta-D-glucoside + H2O <=> Naringenin + beta-D-Glucose (R13081, EC 3.2.1.21). Catalysed by beta-glucosidase: EO776_14550.
- Tyramine <=> 4-Hydroxyphenylacetaldehyde. Tyramine + H2O + Oxygen <=> 4-Hydroxyphenylacetaldehyde + Ammonia + Hydrogen peroxide (R02382, EC 1.4.3.21). Catalysed by primary-amine oxidase: EO776_16170.
- 1,3-Diaminopropane <=> 3-Aminopropanal. 1,3-Diaminopropane + Oxygen + H2O <=> 3-Aminopropanal + Ammonia + Hydrogen peroxide (R03139, EC 1.4.3.21). Catalysed by primary-amine oxidase: EO776_16170.
- (S)-4-Hydroxymandelonitrile <=> Dhurrin. Dhurrin + H2O <=> (S)-4-Hydroxymandelonitrile + beta-D-Glucose (R10035, EC 3.2.1.21). Catalysed by beta-glucosidase: EO776_14550.
- Molybdoenzyme molybdenum cofactor <=> Guanylyl molybdenum cofactor. Molybdoenzyme molybdenum cofactor + GTP <=> Guanylyl molybdenum cofactor + Diphosphate (R11581, EC 2.7.7.77). Catalysed by molybdenum cofactor guanylyltransferase: EO776_11800.
- Dopamine <=> 3,4-Dihydroxyphenylacetaldehyde. Dopamine + H2O + Oxygen <=> 3,4-Dihydroxyphenylacetaldehyde + Ammonia + Hydrogen peroxide (R04300, EC 1.4.3.21). Catalysed by primary-amine oxidase: EO776_16170.
- Propanoate <=> Propanoyl-CoA. ATP + Propanoate + CoA <=> ADP + Orthophosphate + Propanoyl-CoA (R00920, EC 6.2.1.13). Catalysed by acetate---CoA ligase (ADP-forming): EO776_02505.
- Propanoate <=> Propanoyl-CoA. ATP + Propanoate + CoA <=> AMP + Diphosphate + Propanoyl-CoA (R00925, EC 6.2.1.1). Catalysed by acetyl-CoA synthetase: acs, EO776_08075.
- myo-Inositol 4-phosphate <=> myo-Inositol. myo-Inositol 4-phosphate + H2O <=> myo-Inositol + Orthophosphate (R01186, EC 3.1.3.25). Catalysed by myo-inositol-1(or 4)-monophosphatase: EO776_12840.
- 4-Aminobutyraldehyde <=> 4-Aminobutanoate. 4-Aminobutyraldehyde + NADP+ + H2O <=> 4-Aminobutanoate + NADPH + H+ (R01986, EC 1.2.1.3). Catalysed by aldehyde dehydrogenase (NAD+): EO776_06065, EO776_16160, EO776_16180.
- 4-Aminobutyraldehyde <=> 4-Aminobutanoate. 4-Aminobutyraldehyde + NAD+ + H2O <=> 4-Aminobutanoate + NADH + H+ (R02549, EC 1.2.1.3). Catalysed by aldehyde dehydrogenase (NAD+): EO776_06065, EO776_16160, EO776_16180.
- N-Methylputrescine <=> 1-Methylpyrrolinium. N-Methylputrescine + Oxygen + H+ <=> 1-Methylpyrrolinium + Hydrogen peroxide + Ammonia (R04027, EC 1.4.3.21). Catalysed by primary-amine oxidase: EO776_16170.
- Creatinine <=> Creatine. Creatinine + H2O <=> Creatine (R01884, EC 3.5.2.10). Catalysed by creatinine amidohydrolase: EO776_00645, EO776_08470.
- N-Methylhydantoin <=> N-Carbamoylsarcosine. ATP + N-Methylhydantoin + 2 H2O <=> ADP + Orthophosphate + N-Carbamoylsarcosine (R03187, EC 3.5.2.14). Catalysed by N-methylhydantoinase A: EO776_17170; N-methylhydantoinase B: EO776_17175.
- Raffinose <=> Sucrose. Raffinose + H2O <=> D-Galactose + Sucrose (R01103, EC 3.2.1.22). Catalysed by alpha-galactosidase: EO776_01625.
- Raffinose <=> Melibiose. Raffinose + H2O <=> Melibiose + D-Fructose (R02410, EC 3.2.1.26). Catalysed by beta-fructofuranosidase: EO776_06630.
- Melibiose <=> D-Glucose. Melibiose + H2O <=> D-Galactose + D-Glucose (R01101, EC 3.2.1.22). Catalysed by alpha-galactosidase: EO776_01625.
- Stachyose <=> D-Gal alpha 1->6D-Gal alpha 1->6D-Glucose. Stachyose + H2O <=> D-Gal alpha 1->6D-Gal alpha 1->6D-Glucose + D-Fructose (R03635, EC 3.2.1.26). Catalysed by beta-fructofuranosidase: EO776_06630.
- D-Gal alpha 1->6D-Gal alpha 1->6D-Glucose <=> D-Galactose. D-Gal alpha 1->6D-Gal alpha 1->6D-Glucose + H2O <=> D-Galactose + Melibiose (R05549, EC 3.2.1.22). Catalysed by alpha-galactosidase: EO776_01625.
- Raffinose <=> Stachyose. Stachyose + H2O <=> Raffinose + D-Galactose (R03634, EC 3.2.1.22). Catalysed by alpha-galactosidase: EO776_01625.
- sn-Glycerol 3-phosphate <=> Glycerol. ATP + Glycerol <=> ADP + sn-Glycerol 3-phosphate (R00847, EC 2.7.1.30). Catalysed by glycerol kinase: glpK (EO776_06275).
- sn-Glycerol 3-phosphate <=> Glycerone phosphate. sn-Glycerol 3-phosphate + FAD <=> Glycerone phosphate + FADH2 (R00848, EC 1.1.5.3). Catalysed by glycerol-3-phosphate dehydrogenase: glpA (EO776_06270), EO776_09535; glycerol-3-phosphate dehydrogenase subunit B: glpB (EO776_06265); glycerol-3-phosphate dehydrogenase subunit C: EO776_06260.
- 1,2-Diacyl-3-alpha-D-glucosyl-sn-glycerol <=> alpha-Kojibiosyldiacylglycerol. UDP-glucose + 1,2-Diacyl-3-alpha-D-glucosyl-sn-glycerol <=> UDP + alpha-Kojibiosyldiacylglycerol (R05164, EC 2.4.1.208). Catalysed by 1,2-diacylglycerol-3-alpha-glucose alpha-1,2-glucosyltransferase: EO776_07805.
- Lactosylceramide <=> Globotriaosylceramide. H2O + Globotriaosylceramide <=> D-Galactose + Lactosylceramide (R05961, EC 3.2.1.22). Catalysed by alpha-galactosidase: EO776_01625.
- 4-Deoxy-L-threo-hex-4-enopyranuronate <=> 5-Dehydro-4-deoxy-D-glucuronate (R13196, EC 4.2.99.25). Catalysed by unsaturated pyranuronate lyase: EO776_12455.
- CDP-diacylglycerol <=> Phosphatidylglycerophosphate. CDP-diacylglycerol + sn-Glycerol 3-phosphate <=> CMP + Phosphatidylglycerophosphate (R01801, EC 2.7.8.5). Catalysed by CDP-diacylglycerol---glycerol-3-phosphate 3-phosphatidyltransferase: EO776_07665.
- D-Glucose 6-phosphate <=> D-Glucose. ATP + D-Glucose <=> ADP + D-Glucose 6-phosphate (R00299, EC 2.7.1.2). Catalysed by glucokinase: EO776_00225.
- D-Glucose 6-phosphate <=> D-Fructose 6-phosphate (R00771, EC 5.3.1.9). Catalysed by glucose-6-phosphate isomerase: EO776_10260.
- Glutathione <=> Cys-Gly. Glutathione + H2O <=> Cys-Gly + L-Glutamate (R00494, EC 3.4.19.13). Catalysed by gamma-glutamyltranspeptidase / glutathione hydrolase: EO776_11500.
- Glutathione <=> (5-L-Glutamyl)-L-amino acid. Glutathione + L-Amino acid <=> Cys-Gly + (5-L-Glutamyl)-L-amino acid (R01262, EC 2.3.2.2). Catalysed by gamma-glutamyltranspeptidase / glutathione hydrolase: EO776_11500.
- R-S-Glutathione <=> R-S-Cysteinylglycine. R-S-Glutathione + H2O <=> R-S-Cysteinylglycine + L-Glutamate (R03916, EC 2.3.2.2). Catalysed by gamma-glutamyltranspeptidase / glutathione hydrolase: EO776_11500.
- 4-Hydroxy-2-oxoglutarate <=> Glyoxylate. 4-Hydroxy-2-oxoglutarate <=> Pyruvate + Glyoxylate (R00470, EC 4.1.3.42). Catalysed by 2-dehydro-3-deoxyphosphogluconate aldolase / (4S)-4-hydroxy-2-oxoglutarate aldolase: eda.
- L-Asparagine <=> L-Aspartate. L-Asparagine + H2O <=> L-Aspartate + Ammonia (R00485, EC 3.5.1.1). Catalysed by L-asparaginase: EO776_12565; L-asparaginase / beta-aspartyl-peptidase: EO776_12965.
- L-Asparagine <=> L-Aspartate. ATP + L-Aspartate + L-Glutamine + H2O <=> AMP + Diphosphate + L-Asparagine + L-Glutamate (R00578, EC 6.3.5.4). Catalysed by asparagine synthase (glutamine-hydrolysing): EO776_04200.
- ITP <=> IDP. ITP + H2O <=> IDP + Orthophosphate (R00719, EC 3.6.1.73). Catalysed by inosine/xanthosine triphosphatase: EO776_04130.
- ITP <=> IMP. ITP + H2O <=> IMP + Diphosphate (R00720, EC 3.6.1.66). Catalysed by XTP/dITP diphosphohydrolase: EO776_12300.
- ITP <=> IDP. ATP + IDP <=> ADP + ITP (R00722, EC 2.7.4.6). Catalysed by nucleoside-diphosphate kinase: EO776_10400.
- ADP-ribose <=> D-Ribose 5-phosphate. ADP-ribose + H2O <=> AMP + D-Ribose 5-phosphate (R01054, EC 3.6.1.13, 3.6.1.-). Catalysed by ADP-ribose diphosphatase: EO776_00600, EO776_13450.
- O-Acetyl-L-homoserine <=> L-Homocysteine. O-Acetyl-L-homoserine + Hydrogen sulfide <=> L-Homocysteine + Acetate (R01287, EC 2.5.1.49). Catalysed by O-acetylhomoserine (thiol)-lyase: EO776_14555, EO776_14975.
- D-Xylose <=> D-Xylonolactone. D-Xylose + NAD+ <=> D-Xylonolactone + NADH + H+ (R01429, EC 1.1.1.121, 1.1.1.175). Catalysed by D-xylose 1-dehydrogenase (NADP+, D-xylono-1,5-lactone-forming): EO776_08595.
- D-Xylose <=> D-Xylonolactone. D-Xylose + NADP+ <=> D-Xylonolactone + NADPH + H+ (R01430, EC 1.1.1.179). Catalysed by D-xylose 1-dehydrogenase (NADP+, D-xylono-1,5-lactone-forming): EO776_08595.
- D-Xylose <=> D-Xylono-1,4-lactone. D-Xylose + NADP+ <=> D-Xylono-1,4-lactone + NADPH + H+ (R12643, EC 1.1.1.424). Catalysed by D-xylose 1-dehydrogenase (NADP+, D-xylono-1,4-lactone-forming): EO776_13375.
- Cob(I)alamin <=> Cobamide coenzyme. ATP + Cob(I)alamin <=> Triphosphate + Cobamide coenzyme (R01492, EC 2.5.1.17). Catalysed by cob(I)alamin adenosyltransferase: EO776_10450; cob(I)alamin adenosyltransferase: EO776_02815.
- Deoxycytidine <=> dCMP. dCMP + H2O <=> Deoxycytidine + Orthophosphate (R01664, EC 3.1.3.5). Catalysed by 5'/3'-nucleotidase: surE; 5'-nucleotidase / UDP-sugar diphosphatase: EO776_08525.
- Pyridoxal <=> Pyridoxine. Pyridoxine + NADP+ <=> Pyridoxal + NADPH + H+ (R01708, EC 1.1.1.65). Catalysed by pyridoxine 4-dehydrogenase: EO776_07475.
- (R)-S-Lactoylglutathione <=> (R)-Lactate. (R)-S-Lactoylglutathione + H2O <=> Glutathione + (R)-Lactate (R01736, EC 3.1.2.6). Catalysed by hydroxyacylglutathione hydrolase: EO776_01305.
- O-Acetyl-L-homoserine <=> L-Homoserine. Acetyl-CoA + L-Homoserine <=> CoA + O-Acetyl-L-homoserine (R01776, EC 2.3.1.31). Catalysed by homoserine O-acetyltransferase/O-succinyltransferase: metX.
- O-Acetyl-L-homoserine <=> L-Homocysteine. O-Acetyl-L-homoserine + Thiosulfate + Thioredoxin + H+ <=> L-Homocysteine + Sulfite + Thioredoxin disulfide + Acetate (R02026). Catalysed by O-acetylhomoserine (thiol)-lyase: EO776_14555, EO776_14975.
- Imidazole-4-acetaldehyde <=> Imidazole-4-acetate. Imidazole-4-acetaldehyde + NAD+ + H2O <=> Imidazole-4-acetate + NADH + H+ (R04065, EC 1.2.1.3). Catalysed by aldehyde dehydrogenase (NAD+): EO776_06065, EO776_16160, EO776_16180.
- Nicotinamide-beta-riboside <=> Nicotinamide D-ribonucleotide. Nicotinamide D-ribonucleotide + H2O <=> Nicotinamide-beta-riboside + Orthophosphate (R02323, EC 3.1.3.5). Catalysed by 5'/3'-nucleotidase: surE; 5'-nucleotidase / UDP-sugar diphosphatase: EO776_08525.
- Nicotinamide D-ribonucleotide <=> NAD+. ATP + Nicotinamide D-ribonucleotide <=> Diphosphate + NAD+ (R00137, EC 2.7.7.1). Catalysed by nicotinamide-nucleotide adenylyltransferase: EO776_05385.
- Nicotinamide D-ribonucleotide <=> Nicotinate D-ribonucleotide. Nicotinamide D-ribonucleotide + H2O <=> Nicotinate D-ribonucleotide + Ammonia (R02322, EC 3.5.1.42). Catalysed by nicotinamide-nucleotide amidase: EO776_09410.
- Deoxycytidine <=> Deoxyuridine. Deoxycytidine + H2O <=> Deoxyuridine + Ammonia (R02485, EC 3.5.4.5). Catalysed by cytidine deaminase: cdd.
- Deoxyuridine <=> dUMP. ATP + Deoxyuridine <=> ADP + dUMP (R02099, EC 2.7.1.21). Catalysed by thymidine kinase: EO776_09435.
- Deoxyuridine <=> dUMP. dUMP + H2O <=> Deoxyuridine + Orthophosphate (R02102, EC 3.1.3.5). Catalysed by 5'/3'-nucleotidase: surE; 5'-nucleotidase / UDP-sugar diphosphatase: EO776_08525.
- Deoxyuridine <=> Uracil. Deoxyuridine + Orthophosphate <=> Uracil + 2-Deoxy-D-ribose 1-phosphate (R02484, EC 2.4.2.3). Catalysed by uridine phosphorylase: EO776_04830.
- (R)-S-Lactoylglutathione <=> Methylglyoxal. (R)-S-Lactoylglutathione <=> Glutathione + Methylglyoxal (R02530, EC 4.4.1.5). Catalysed by lactoylglutathione lyase: EO776_01505, EO776_07290.
- beta-D-Fructose 6-phosphate <=> alpha-D-Glucose 6-phosphate. alpha-D-Glucose 6-phosphate <=> beta-D-Fructose 6-phosphate (R02740, EC 5.3.1.9). Catalysed by glucose-6-phosphate isomerase: EO776_10260.
- 2-Deoxy-D-ribose 1-phosphate <=> 2-Deoxy-D-ribose 5-phosphate (R02749, EC 5.4.2.7). Catalysed by phosphopentomutase: EO776_07205.
- 2-Deoxy-D-ribose 5-phosphate <=> D-Glyceraldehyde 3-phosphate. 2-Deoxy-D-ribose 5-phosphate <=> D-Glyceraldehyde 3-phosphate + Acetaldehyde (R01066, EC 4.1.2.4). Catalysed by deoxyribose-phosphate aldolase: deoC (EO776_12315).
- 3-Oxoacyl-[acyl-carrier protein] <=> (3R)-3-Hydroxyacyl-[acyl-carrier protein]. (3R)-3-Hydroxyacyl-[acyl-carrier protein] + NADP+ <=> 3-Oxoacyl-[acyl-carrier protein] + NADPH + H+ (R02767, EC 1.1.1.100). Catalysed by 3-oxoacyl-[acyl-carrier protein] reductase: EO776_07830, EO776_11355, EO776_16410.
- XTP <=> Xanthosine 5'-phosphate. XTP + H2O <=> Xanthosine 5'-phosphate + Diphosphate (R02720, EC 3.6.1.66). Catalysed by XTP/dITP diphosphohydrolase: EO776_12300.
- 4-Trimethylammoniobutanal <=> 4-Trimethylammoniobutanoate. 4-Trimethylammoniobutanal + NAD+ + H2O <=> 4-Trimethylammoniobutanoate + NADH + H+ (R03283, EC 1.2.1.3). Catalysed by aldehyde dehydrogenase (NAD+): EO776_06065, EO776_16160, EO776_16180.
- 3'-AMP <=> Adenosine. 3'-AMP + H2O <=> Adenosine + Orthophosphate (R01562, EC 3.1.3.6). Catalysed by 5'/3'-nucleotidase: surE.
- 3'-UMP <=> Uridine. 3'-UMP + H2O <=> Uridine + Orthophosphate (R01877, EC 3.1.3.6). Catalysed by 5'/3'-nucleotidase: surE.
- Carbamate <=> Carbamoyl phosphate. ATP + Carbamate <=> ADP + Carbamoyl phosphate (R01395, EC 6.3.5.5). Catalysed by carbamoyl-phosphate synthase large subunit: EO776_09125; carbamoyl-phosphate synthase small subunit: EO776_12940.
- L-Selenocysteine <=> L-Alanine + Hydrogen selenide. L-Selenocysteine + Reduced acceptor <=> Hydrogen selenide + L-Alanine + Acceptor (R03599, EC 4.4.1.16). Catalysed by cysteine desulfurase / selenocysteine lyase: EO776_10275, EO776_12460.
- Aminoacetone <=> Methylglyoxal. Aminoacetone + H2O + Oxygen <=> Methylglyoxal + Ammonia + Hydrogen peroxide (R02529, EC 1.4.3.21). Catalysed by primary-amine oxidase: EO776_16170.
- Glutaminyl-tRNA <=> L-Glutamyl-tRNA(Gln). Glutaminyl-tRNA + L-Glutamate + Orthophosphate + ADP <=> L-Glutamyl-tRNA(Gln) + L-Glutamine + ATP + H2O (R03905, EC 6.3.5.7). Catalysed by aspartyl-tRNA(Asn)/glutamyl-tRNA(Gln) amidotransferase subunit A: gatA (EO776_05500), EO776_16260; aspartyl-tRNA(Asn)/glutamyl-tRNA(Gln) amidotransferase subunit B: gatB (EO776_02665); aspartyl-tRNA(Asn)/glutamyl-tRNA(Gln) amidotransferase subunit C: gatC (EO776_05495); glutamyl-tRNA(Gln) amidotransferase subunit E: gatE (EO776_08670); glutamyl-tRNA(Gln) amidotransferase subunit D: gatD (EO776_12780).
- 3'-CMP <=> Cytidine. 3'-CMP + H2O <=> Cytidine + Orthophosphate (R02370, EC 3.1.3.6). Catalysed by 5'/3'-nucleotidase: surE.
- alpha-D-Galactosyl-(1->4)-beta-D-galactosyl-(1->4)-beta-D-glucosyl-(1<->1)-ceramide <=> Lactosylceramide. alpha-D-Galactosyl-(1->4)-beta-D-galactosyl-(1->4)-beta-D-glucosyl-(1<->1)-ceramide + H2O <=> D-Galactose + Lactosylceramide (R03618, EC 3.2.1.22). Catalysed by alpha-galactosidase: EO776_01625.
- 2-Methylbut-2-enoyl-CoA <=> (S)-2-Methylbutanoyl-CoA. (S)-2-Methylbutanoyl-CoA + Acceptor <=> 2-Methylbut-2-enoyl-CoA + Reduced acceptor (R03172, EC 1.3.8.7). Catalysed by acyl-CoA dehydrogenase: EO776_07490, EO776_08800.
- 5-Hydroxyindoleacetaldehyde <=> 5-Hydroxyindoleacetate. 5-Hydroxyindoleacetaldehyde + NAD+ + H2O <=> 5-Hydroxyindoleacetate + H+ + NADH (R04903, EC 1.2.1.3). Catalysed by aldehyde dehydrogenase (NAD+): EO776_06065, EO776_16160, EO776_16180.
- Se-Methyl-L-selenocysteine <=> Methaneselenol. Se-Methyl-L-selenocysteine + H2O <=> Pyruvate + Ammonia + Methaneselenol (R09366, EC 4.4.1.1). Catalysed by cystathionine gamma-lyase: EO776_08995.
- Selenohomocysteine <=> L-Selenomethionine. Selenohomocysteine + 5-Methyltetrahydropteroyltri-L-glutamate <=> L-Selenomethionine + Tetrahydropteroyltri-L-glutamate (R09365, EC 2.1.1.14). Catalysed by 5-methyltetrahydropteroyltriglutamate--homocysteine methyltransferase: EO776_12490, EO776_12495.
- L-Selenomethionine <=> Methaneselenol. L-Selenomethionine + H2O <=> Methaneselenol + Ammonia + 2-Oxobutanoate (R04770, EC 4.4.1.1). Catalysed by cystathionine gamma-lyase: EO776_08995.
- L-Selenomethionine <=> Selenomethionyl-tRNA(Met). ATP + L-Selenomethionine + tRNA(Met) <=> AMP + Diphosphate + Selenomethionyl-tRNA(Met) (R04773, EC 6.1.1.10). Catalysed by methionyl-tRNA synthetase: EO776_03925.
- Guanosine 3'-phosphate <=> Guanosine. Guanosine 3'-phosphate + H2O <=> Guanosine + Orthophosphate (R02148, EC 3.1.3.6). Catalysed by 5'/3'-nucleotidase: surE.
- trans-3-Chloroacrylic acid <=> trans-3-Chloroallyl aldehyde. trans-3-Chloroallyl aldehyde + H2O <=> trans-3-Chloroacrylic acid + 2 H+ (R05237, EC 1.2.1.3). Catalysed by aldehyde dehydrogenase (NAD+): EO776_06065, EO776_16160, EO776_16180.
- cis-3-Chloroacrylic acid <=> cis-3-Chloroallyl aldehyde. cis-3-Chloroallyl aldehyde + H2O <=> cis-3-Chloroacrylic acid + 2 H+ (R05238, EC 1.2.1.3). Catalysed by aldehyde dehydrogenase (NAD+): EO776_06065, EO776_16160, EO776_16180.
- Chloroacetic acid <=> Chloroacetaldehyde. Chloroacetaldehyde + NAD+ + H2O <=> Chloroacetic acid + NADH + H+ (R05286, EC 1.2.1.3). Catalysed by aldehyde dehydrogenase (NAD+): EO776_06065, EO776_16160, EO776_16180.
- 4-Chlorocatechol <=> 5-Chloro-2-hydroxymuconic semialdehyde. 4-Chlorocatechol + Oxygen <=> 5-Chloro-2-hydroxymuconic semialdehyde (R05406, EC 1.13.11.2). Catalysed by catechol 2,3-dioxygenase: EO776_03230.
- L-Allothreonine <=> Glycine. L-Allothreonine <=> Glycine + Acetaldehyde (R06171, EC 4.1.2.48). Catalysed by threonine aldolase: EO776_07595.
- (R)-Lipoate <=> Lipoyl-AMP. ATP + (R)-Lipoate <=> Diphosphate + Lipoyl-AMP (R07770, EC 6.3.1.20). Catalysed by lipoate---protein ligase: EO776_03790.
- Linamarin <=> Acetone cyanohydrin. Linamarin + H2O <=> Acetone cyanohydrin + beta-D-Glucose (R10040, EC 3.2.1.21). Catalysed by beta-glucosidase: EO776_14550.
- Propan-2-ol <=> Acetone. Propan-2-ol + NAD+ <=> Acetone + NADH + H+ (R10703, EC 1.1.1.-). Catalysed by NAD+-dependent secondary alcohol dehydrogenase Adh1: EO776_05105.
- (S)-2-Aminobutanoate <=> 2-Oxobutanoate. (S)-2-Aminobutanoate + 2-Oxoglutarate <=> 2-Oxobutanoate + L-Glutamate (R10991, EC 2.6.1.42). Catalysed by branched-chain amino acid aminotransferase: EO776_01075, EO776_03660.
- (R)-Lipoate <=> Enzyme N6-(lipoyl)lysine. ATP + (R)-Lipoate + [Lipoyl-carrier protein]-L-lysine <=> Protein N6-(lipoyl)lysine + AMP + Diphosphate (R11143, EC 6.3.1.20). Catalysed by lipoate---protein ligase: EO776_03790.
- Isomaltose <=> D-Glucose. Isomaltose + H2O <=> alpha-D-Glucose + D-Glucose (R01718, EC 3.2.1.10). Catalysed by oligo-1,6-glucosidase: EO776_06625.
- (R)-Lipoate <=> Lipoylprotein. ATP + (R)-Lipoate + Glycine cleavage system H <=> Lipoylprotein + AMP + Diphosphate (R12433, EC 6.3.1.20). Catalysed by lipoate---protein ligase: EO776_03790.
- Dihydrolipoate <=> Dihydrolipoyl-AMP. ATP + Dihydrolipoate <=> Dihydrolipoyl-AMP + Diphosphate (R12434). Catalysed by lipoate---protein ligase: EO776_03790.
- Daidzin <=> Daidzein. Daidzin + H2O <=> Daidzein + beta-D-Glucose (R13051, EC 3.2.1.21). Catalysed by beta-glucosidase: EO776_14550.

Other genes on the map:
- ahaH (EO776_01180): ATP synthase archaeal subunit H [K02107]
- EO776_01210: ATP synthase subunit A [K02117; EC 7.1.2.2, 7.2.2.1]
- EO776_01215: V-type ATP synthase subunit B [K02118]
- EO776_01200: V-type ATP synthase subunit C [K02119]
- EO776_01220: V-type ATP synthase subunit D [K02120]
- EO776_01195: V-type ATP synthase subunit E [K02121]
- EO776_01205: V-type ATP synthase subunit F [K02122]
- EO776_01185: V-type ATP synthase subunit I [K02123]
- EO776_01190: hypothetical protein [K02124]
- EO776_12670: b(o/a)3-type cytochrome-c oxidase subunit 1 [K02274; EC 7.1.1.9]
- coxB (EO776_05970): cytochrome c oxidase subunit II [K02275; EC 7.1.1.9]
- EO776_12675: cytochrome C oxidase subunit II [K02275; EC 7.1.1.9]
- EO776_06000: hypothetical protein [K02277; EC 7.1.1.9]
- EO776_16925: 2Fe-2S iron-sulfur cluster binding domain-containing protein [K02639]
- EO776_04835: NAD(P)/FAD-dependent oxidoreductase [K03885; EC 1.6.5.9]
- EO776_05975: cytochrome C oxidase subunit I [K15408; EC 7.1.1.9]
- EO776_05425: DoxX family protein [K16937; EC 1.8.5.2]
- EO776_06360: DoxX family membrane protein [K16937; EC 1.8.5.2]
- EO776_08725: DoxX family protein [K16937; EC 1.8.5.2]
- EO776_05655: glucose dehydrogenase [K22969; EC 1.1.1.47]

Name of this pathway: Metabolic pathways - Halorubrum ezzemoulense
KEGG pathway hezz01100

Modules complete in this genome:
- Valine/isoleucine biosynthesis, pyruvate => valine / 2-oxobutanoate => isoleucine (M00019)
- Tryptophan biosynthesis, chorismate => tryptophan (M00023)
- C10-C20 isoprenoid biosynthesis, bacteria (M00364)
- C10-C20 isoprenoid biosynthesis, archaea (M00365)
- Histidine biosynthesis, PRPP => histidine (M00026)
- De novo purine biosynthesis, PRPP + glutamine => IMP (M00048)
- Adenine ribonucleotide biosynthesis, IMP => ADP,ATP (M00049)
- De novo pyrimidine biosynthesis, glutamine (+ PRPP) => UMP (M00051)
- Pyrimidine ribonucleotide biosynthesis, UMP => UDP/UTP,CDP/CTP (M00052)
- Deoxyribonucleotide biosynthesis, ADP/GDP/CDP/UDP => dATP/dGTP/dCTP/dUTP (M00053)
- beta-Oxidation, acyl-CoA synthesis (M00086)
- Succinate dehydrogenase, prokaryotes (M00149)
- Citrate cycle, first carbon oxidation, oxaloacetate => 2-oxoglutarate (M00010)
- Citrate cycle, second carbon oxidation, 2-oxoglutarate => oxaloacetate (M00011)
- Glycolysis, core module involving three-carbon compounds (M00002)
- PRPP biosynthesis, ribose-5P => PRPP (M00005)
- Citrate cycle (TCA cycle, Krebs cycle) (M00009)
- Proline biosynthesis, glutamate => proline (M00015)
- Threonine biosynthesis, aspartate => homoserine => threonine (M00018)
- F420 biosynthesis, archaea (M00378)
- Propanoyl-CoA metabolism, propanoyl-CoA => succinyl-CoA (M00741)
- Ornithine biosynthesis, mediated by LysW, glutamate => ornithine (M00763)
- Isoleucine biosynthesis, pyruvate => 2-oxobutanoate (M00535)
- Cytochrome c oxidase, prokaryotes (M00155)
- Glycine cleavage system (M00621)
- Isoleucine biosynthesis, threonine => 2-oxobutanoate => isoleucine (M00570)
- V/A-type ATPase, prokaryotes (M00159)
- Leucine biosynthesis, 2-oxoisovalerate => 2-oxoisocaproate (M00432)
- CAM (Crassulacean acid metabolism), dark (M00168)
- Pyruvate oxidation, pyruvate => acetyl-CoA (M00307)
- Semi-phosphorylative Entner-Doudoroff pathway, gluconate => glycerate-3P (M00308)
- Phosphatidylcholine (PC) biosynthesis, PE => PC (M00091)
- C5 isoprenoid biosynthesis, mevalonate pathway, archaea (M00849)
- Arginine biosynthesis, ornithine => arginine (M00844)
- Heme biosynthesis, archaea, siroheme => heme (M00847)
- dTDP-L-Rha biosynthesis, Glc-1P => dTDP-L-Rha (M00793)
- Molybdenum cofactor biosynthesis, GTP => molybdenum cofactor (M00880)
- Pyrimidine deoxyribonucleotide biosynthesis, UDP => dTTP (M00938)
- Coenzyme A biosynthesis, archaea, 2-oxoisovalerate => 4-phosphopantoate => CoA (M00914)
- Pentose bisphosphate pathway (nucleoside degradation), archaea, nucleoside/NMP => 3-PGA/glycerone phosphate (M00968)
- UDP-GlcNAc biosynthesis, prokaryotes, Fru-6P => UDP-GlcNAc (M00909)
- Pyridoxal phosphate biosynthesis, R5P + glyceraldehyde-3P + glutamine => pyridoxal-P (M00916)
- Thiamine biosynthesis, archaea, AIR (+ NAD+) => TMP/TPP (M00896)
- Bacterioruberin biosynthesis, archaea, lycopene => bacterioruberin (M01041)
- Ornithine-ammonia cycle (M00978)
